One subsystem of iRS1563 (opencobra/m_model_collection), a genome-scale metabolic model of Zea mays: 5 reactions and 10 genes.
The model file names no subsystems; reactions are grouped by the subsystem or pathway that their identifiers have in BiGG, VMH, KEGG or MetaCyc, so a group may be only a fragment of its pathway.

reaction | equation | compartment | EC | gene rule | PMID
rxn07665 | Pelargonidin 3-O-(6-caffeoyl-beta-D-glucoside) 5-O-beta-D-glucoside + UDP + H+ → Pelargonidin 3-O-(6-caffeoyl-beta-D-glucoside) + UDP-glucose | cytoplasm | - | LOC100285661 [GRMZM2G014136] or LOC100285661 [GRMZM2G014136] or LOC100382424 [GRMZM2G052389] or LOC100282107 [GRMZM2G002959] or LOC100382424 [GRMZM2G052389] or LOC103652794 [GRMZM2G099666] | -
UDP-glucose:anthocyanidin 3-O-D-glucosyltransferase | UDP-glucose + Delphinidin ⇌ Delphinidin 3-O-glucoside + UDP | cytoplasm | - | GRMZM2G153390 and GRMZM2G144764 and LOC100194257 [GRMZM2G111164] | -
rxn07701 | UDP-glucose + Delphinidin 3-O-glucoside → Delphin + UDP + H+ | cytoplasm | - | LOC100284607 [GRMZM2G044247] | -
rxn07664 | Pelargonidin 3-O-glucoside + UDP-glucose → Pelargonin + UDP + H+ | cytoplasm | - | GRMZM2G062056 | -
rxn07663 | Pelargonidin 3-O-(6-caffeoyl-beta-D-glucoside) + CoA → Pelargonidin 3-O-glucoside + Caffeoyl-CoA | cytoplasm | - | GRMZM2G062029 or (GRMZM2G062029 and GRMZM2G062029) | -

Subsystem: Anthocyanin biosynthesis